iCN718 strain model 470.775: Purine metabolism
Organism: Acinetobacter baumannii strain 470.775
41 reactions and 28 genes.

1. 5'-nucleotidase (AMP), EC 3.1.3.5
   AMP C10H12N5O7P + H2O → Adenosine + Phosphate  (cytosol)
   Genes: ABAYE1047 or ABAYE1886

2. Adenosine deaminase, EC 3.5.4.4
   Adenosine + H2O + H+ → Inosine + Ammonium  (cytosol)
   Genes: ABAYE2601 or ABAYE3101

3. 5'-nucleotidase (dAMP), EC 3.1.3.5, 3.1.3.89
   DAMP C10H12N5O6P + H2O ⇌ Deoxyadenosine + Phosphate  (cytosol)
   Genes: ABAYE1047 or ABAYE1886

4. Deoxyadenosine deaminase, EC 3.5.4.4
   Deoxyadenosine + H2O + H+ ⇌ Deoxyinosine + Ammonium  (cytosol)
   Genes: ABAYE2601 or ABAYE3101

5. Nucleoside diphosphate kinase  ATPIDP, EC 2.7.4.6
   ATP C10H12N5O13P3 + IDP C10H11N4O11P2 ⇌ ADP C10H12N5O10P2 + ITP C10H11N4O14P3  (cytosol)
   Genes: ABAYE3267

6. Nucleoside triphosphate pyrophosphorylase (itp), EC 3.6.1.-, 3.6.1.8, 3.6.1.9
   H2O + ITP C10H11N4O14P3 → H+ + IMP + Diphosphate  (cytosol)
   Genes: ABAYE3179

7. 5'-nucleotidase (IMP), EC 3.1.3.5, 3.1.3.99
   H2O + IMP → Inosine + Phosphate  (cytosol)
   Genes: ABAYE1047 or ABAYE1886

8. Nucleoside-diphosphate kinase (ATP dIDP), EC 2.7.4.6
   ATP C10H12N5O13P3 + DIDP; 2'-deoxyinosine-5'-diphosphate(3-) ⇌ ADP C10H12N5O10P2 + DITP(4-)  (cytosol)
   Genes: ABAYE3267

9. Nucleoside triphosphate pyrophosphorylase (ditp), EC 3.6.1.-, 3.6.1.66
   DITP(4-) + H2O → DIMP C10H12N4O7P + H+ + Diphosphate  (cytosol)
   Genes: ABAYE3179

10. GTP diphosphokinase, EC 2.7.6.5
   ATP C10H12N5O13P3 + GTP C10H12N5O14P3 → AMP C10H12N5O7P + Guanosine 3'-diphosphate 5'-triphosphate + H+  (cytosol)
   Genes: ABAYE3181

11. Guanosine-3',5'-bis(diphosphate) 3'-diphosphatase, EC 3.1.7.2
   H2O + Guanosine 3',5'-bis(diphosphate) ⇌ GDP C10H12N5O11P2 + Diphosphate  (cytosol)
   Genes: ABAYE0310

12. Adenylate kinase, EC 2.7.4.3
   AMP C10H12N5O7P + ATP C10H12N5O13P3 ⇌ 2 ADP C10H12N5O10P2  (cytosol)
   Genes: ABAYE2767

13. Ribonucleoside-diphosphate reductase (ADP), EC 1.17.4.1
   ADP C10H12N5O10P2 + Reduced thioredoxin → DADP C10H12N5O9P2 + H2O + Oxidized thioredoxin  (cytosol)
   Genes: ABAYE3065 and ABAYE3067

14. Nucleoside-diphosphate kinase (ATP:dADP), EC 2.7.4.6
   ATP C10H12N5O13P3 + DADP C10H12N5O9P2 ⇌ ADP C10H12N5O10P2 + DATP C10H12N5O12P3  (cytosol)
   Genes: ABAYE3267

15. Guanylate kinase  GMPdATP, EC 2.7.4.8
   DATP C10H12N5O12P3 + GMP C10H12N5O8P ⇌ DADP C10H12N5O9P2 + GDP C10H12N5O11P2  (cytosol)
   Genes: ABAYE0312

16. Deoxyadenylate kinase, EC 2.7.4.11, 2.7.4.13, 2.7.4.3
   ATP C10H12N5O13P3 + DAMP C10H12N5O6P ⇌ ADP C10H12N5O10P2 + DADP C10H12N5O9P2  (cytosol)
   Genes: ABAYE2767

17. Nucleoside-diphosphate kinase (ATP:GDP), EC 2.7.4.6
   ATP C10H12N5O13P3 + GDP C10H12N5O11P2 ⇌ ADP C10H12N5O10P2 + GTP C10H12N5O14P3  (cytosol)
   Genes: ABAYE3267

18. Ribonucleoside-diphosphate reductase (GDP), EC 1.17.4.1
   GDP C10H12N5O11P2 + Reduced thioredoxin → DGDP C10H12N5O10P2 + H2O + Oxidized thioredoxin  (cytosol)
   Genes: ABAYE3065 and ABAYE3067

19. Deoxyguanylate kinase (dGMP:ATP), EC 2.7.4.12, 2.7.4.13, 2.7.4.8
   ATP C10H12N5O13P3 + DGMP C10H12N5O7P ⇌ ADP C10H12N5O10P2 + DGDP C10H12N5O10P2  (cytosol)
   Genes: ABAYE0312

20. Nucleoside-diphosphate kinase (ATP:dGDP), EC 2.7.4.6
   ATP C10H12N5O13P3 + DGDP C10H12N5O10P2 ⇌ ADP C10H12N5O10P2 + DGTP C10H12N5O13P3  (cytosol)
   Genes: ABAYE3267

21. Nucleoside triphosphate tripolyhydrolase, EC 3.1.5.1
   DGTP C10H12N5O13P3 + H2O → Deoxyguanosine + Inorganic triphosphate  (cytosol)
   Genes: ABAYE0911

22. 5'-nucleotidase (dGMP), EC 3.1.3.5, 3.1.3.89
   DGMP C10H12N5O7P + H2O ⇌ Deoxyguanosine + Phosphate  (cytosol)
   Genes: ABAYE1047 or ABAYE1886

23. Nucleoside triphosphate pyrophosphorylase (dgtp), EC 3.6.1.-, 3.6.1.19, 3.6.1.9
   DGTP C10H12N5O13P3 + H2O → DGMP C10H12N5O7P + H+ + Diphosphate  (cytosol)
   Genes: ABAYE3179

24. ADPribose diphosphatase, EC 3.6.1.13
   ADPribose C15H21N5O14P2 + H2O → AMP C10H12N5O7P + 2 H+ + Alpha-D-Ribose 5-phosphate  (cytosol)
   Genes: ABAYE3519

25. Phosphoribosylpyrophosphate synthetase, EC 2.7.6.1
   ATP C10H12N5O13P3 + Alpha-D-Ribose 5-phosphate ⇌ AMP C10H12N5O7P + H+ + 5-Phospho-alpha-D-ribose 1-diphosphate  (cytosol)
   Genes: ABAYE1789 or ABAYE2981

26. Hypoxanthine phosphoribosyltransferase (Hypoxanthine), EC 2.4.2.8
   Hypoxanthine + 5-Phospho-alpha-D-ribose 1-diphosphate → IMP + Diphosphate  (cytosol)
   Genes: ABAYE3887

27. Xanthine phosphoribosyltransferase, EC 2.4.2.22, 2.4.2.8
   5-Phospho-alpha-D-ribose 1-diphosphate + Xanthine → Diphosphate + Xanthosine 5'-phosphate  (cytosol)
   Genes: ABAYE3887

28. 5'-nucleotidase (XMP), EC 3.1.3.5
   H2O + Xanthosine 5'-phosphate → Phosphate + Xanthosine  (cytosol)
   Genes: ABAYE1047 or ABAYE1886

29. Adenine phosphoribosyltransferase, EC 2.4.2.7, 2.4.2.8
   Adenine + 5-Phospho-alpha-D-ribose 1-diphosphate ⇌ AMP C10H12N5O7P + Diphosphate  (cytosol)
   Genes: ABAYE3887

30. Ap4A hydrolase, EC 3.6.1.41
   P1,P4-Bis(5'-adenosyl) tetraphosphate + H2O → 2 ADP C10H12N5O10P2 + 2 H+  (cytosol)
   Genes: ABAYE0491

31. Hypoxanthine dehydrogenase, EC 1.17.1.4
   H2O + Hypoxanthine + NAD+ ⇌ H+ + NADH + Xanthine  (cytosol)
   Genes: ABAYE1114 and ABAYE1115

32. Xanthine dehydrogenase, EC 1.17.1.4
   H2O + NAD+ + Xanthine ⇌ H+ + NADH + Urate C5H4N4O3  (cytosol)
   Genes: ABAYE1114 and ABAYE1115

33. Guanine deaminase, EC 3.5.4.3
   Guanine + H2O + H+ ⇌ Ammonium + Xanthine  (cytosol)
   Genes: ABAYE2396 or ABAYE3885

34. Polyphosphate phosphohydrolase
   Guanosine 3,5-bis(diphosphate) + H+ + Phosphate → Guanosine 3'-diphosphate 5'-triphosphate + H2O  (cytosol)
   Genes: ABAYE3154

35. Nucleoside triphosphate pyrophosphorylase (gtp), EC 3.6.1.-, 3.6.1.8, 3.6.1.9
   GTP C10H12N5O14P3 + H2O → GMP C10H12N5O8P + H+ + Diphosphate  (cytosol)
   Genes: ABAYE3179

36. 5'-nucleotidase (GMP), EC 3.1.3.5
   GMP C10H12N5O8P + H2O → Guanosine + Phosphate  (cytosol)
   Genes: ABAYE1047 or ABAYE1886

37. Nucleoside triphosphate pyrophosphorylase (xtp), EC 3.6.1.-, 3.6.1.66
   H2O + XTP → H+ + Diphosphate + Xanthosine 5'-phosphate  (cytosol)
   Genes: ABAYE3179

38. Phosphoribosylaminoimidazole carboxylase, EC 4.1.1.21
   5-amino-1-(5-phospho-D-ribosyl)imidazole + CO2 ⇌ 5-amino-1-(5-phospho-D-ribosyl)imidazole-4-carboxylate + H+  (cytosol)
   Genes: ABAYE1027

39. ATPB
   ATP C10H12N5O13P3 → ADP C10H12N5O10P2 + Phosphate  (cytosol)
   Genes: ABAYE3296

40. ATAH_1
   Allantoate + H2O + H+ ⇌ (-)-Ureidoglycolate + Urea CH4N2O  (cytosol)
   Genes: ABAYE2292 or ABAYE2344

41. Ureidoglycolate hydrolase, EC 3.5.1.116, 3.5.3.19
   H2O + 2 H+ + (-)-Ureidoglycolate → CO2 + Glyoxylate + 2 Ammonium  (cytosol)
   Genes: ABAYE0127

Genes: ABAYE1789, ABAYE2981, ABAYE2601, ABAYE3101, ABAYE1047, ABAYE1886, ABAYE0312, ABAYE3267, ABAYE3887, ABAYE0911, ABAYE3181, ABAYE0310, ABAYE2767, ABAYE3065, ABAYE3067, ABAYE3519, ABAYE0491, ABAYE1114, ABAYE1115, ABAYE0127, ABAYE2396, ABAYE3885, ABAYE3154, ABAYE3179, ABAYE1027, ABAYE3296, ABAYE2292, ABAYE2344